AGORA2 Citrobacter freundii str ballerup 7851 39: Sphingolipid metabolism
Organism: Citrobacter freundii str ballerup 7851 39
11 reactions and 8 genes.

1. N-Acetyl-D-galactosaminyl-(N-acetylneuraminyl)-D-galactosyl-D-glucosylceramide Hydrolase (AGAGGCERH)
   N-Acetyl-D-galactosaminyl-1,4-beta-N-acetylneuraminyl-2,3-alpha-D- galactosyl-1,4-beta-D-glucosylceramide + H2O ⇌ N-acetylneuraminate + GA2  (cytosol)
   Genes: WP_016153697.1 or CFB_RS19110

2. (N-Acetylneuraminyl)-D-galactosyl-D-glucosylceramide hydrolase (DGALGCH)
   beta-D-Galactosyl-1,4-beta-D-glucosylceramide + N-acetylneuraminate ⇌ alpha-N-acetylneuraminosyl-(2->3)-beta-D-galactosyl-(1->4)-beta-D-glucosylceramide(1-) + H2O  (cytosol)
   Genes: CFB_RS19110 or WP_016153697.1

3. Phosphatidate Phosphatase (HMR_0767), EC 3.1.3.4
   ceramide 1-phosphate(2-) + H2O → N-acylsphingosine + phosphate  (cytosol)
   Genes: WP_016156815.1

4. Sphingomyelin Synthase (Homo Sapiens) (SMS)
   N-acylsphingosine + Phosphatidylcholine → diglyceride + sphingomyelin betaine  (cytosol)
   Genes: WP_019077278.1

5. Sphingomyelin Phosphodiesterase (HMR_0795), EC 3.1.4.12
   H2O + sphingomyelin betaine → choline phosphate(1-) + N-acylsphingosine + H+  (cytosol)
   Genes: WP_019078216.1 or CFB_RS21355

6. S-Adenosyl-L-Methionine:Phosphodimethylethanolamine N-Methyltransferase (r0789), EC 2.1.1.103
   Phosphodimethylethanolamine + S-Adenosyl-L-methionine ⇌ S-Adenosyl-L-homocysteine + choline phosphate(1-)  (cytosol)
   Genes: WP_019078439.1

7. S-Adenosyl-L-Methionine:Methylethanolamine Phosphate N-Methyltransferase (r0788), EC 2.1.1.103
   N-methylethanolaminium phosphate(1-) + S-Adenosyl-L-methionine ⇌ Phosphodimethylethanolamine + S-Adenosyl-L-homocysteine + 2 H+  (cytosol)
   Genes: WP_019078439.1

8. Phosphatidate Phosphatase (HMR_0775), EC 3.1.3.4
   H2O + sphingosine 1-phosphate(1-) → phosphate + sphingosine(1+)  (cytosol)
   Genes: WP_016156815.1

9. Sialidase, Cytosol (Neu2) (NEU21)
   N-acetylneuraminosyl-D-galactosyl-N-acetyl-D-galactosaminyl-(N-acetylneuraminosyl)-D-galactosyl-D-glucosylceramide dianion + H2O → N-acetylneuraminate + ganglioside GM1  (cytosol)
   Genes: CFB_RS19110 or WP_016153697.1

10. Serine C-Palmitoyltransferase (SERPT), EC 2.3.1.50
   H+ + Palmitoyl-CoA (n-C16:0CoA) + L-serine → (2S)-1-hydroxy-3-oxooctadecan-2-aminium + CO2 + CoA  (cytosol)
   Genes: WP_019077901.1

11. 3-Sn-Phosphatidate Phosphohydrolase Sphingolipid Metabolism (r0787), EC 3.1.3.4
   H2O + (2S,3R)-2-azaniumyl-3-hydroxyoctadecyl phosphate → phosphate + sphinganine(1+)  (cytosol)
   Genes: WP_016156815.1